Phenylalanine metabolism in Chthonomonas sp. UBA2387
Subsystem of 1946334.0 (lanl/friendlyNets), a genome-scale metabolic model of Chthonomonas sp. UBA2387. It holds 4 reactions and 5 genes.
The model file names no subsystems; reactions are grouped by the subsystem or pathway that their identifiers have in BiGG, VMH, KEGG or MetaCyc, so a group may be only a fragment of its pathway.

- Acetaldehyde + NAD + CoA ⇌ NADH + Acetyl-CoA + H+ in the cytosol. acetaldehyde:NAD+ oxidoreductase (CoA-acetylating) (EC 1.2.1.10), encoded by MBL8048044.1.
- Tetrahydrobiopterin + O2 + L-Phenylalanine → Dihydrobiopterin + H2O + L-Tyrosine in the cytosol. L-Phenylalanine,tetrahydrobiopterin:oxygen oxidoreductase (4-hydroxylating) (EC 1.14.16.1), encoded by MBL8047967.1.
- 2-Oxoglutarate + L-Phenylalanine ⇌ L-Glutamate + Phenylpyruvate in the cytosol. L-Phenylalanine:2-oxoglutarate aminotransferase (EC 2.6.1.1, 2.6.1.5, 2.6.1.57), encoded by MBL8048892.1 or MBL8047060.1.
- Phenylpyruvate + O2 → 2-Hydroxyphenylacetate + CO2 in the cytosol. Phenylpyruvate:oxygen oxidoreductase (hydroxylating,decarboxylating) (EC 1.13.11.27), encoded by MBL8048176.1.

Genes: MBL8048044.1, MBL8048176.1, MBL8047967.1, MBL8048892.1, MBL8047060.1